Pathway: Peroxisome - Actinomyces sp. HMT 175
KEGG pathway achn04146
Organism: Actinomyces sp. HMT 175 (Prokaryotes > Bacteria > Actinomycetota > Actinomyces)
Projected from a reference pathway through KEGG orthologs, so not all of it need apply to this organism.
Only part of this genome's gene assignments is listed here.
Class: Cellular Processes > Transport and catabolism

Genes
  mvk (JJJ14_08025): mevalonate kinase [K00869; EC 2.7.1.36]
  nudC (JJJ14_08820): NAD+ diphosphatase [K03426; EC 3.6.1.22]
